17453 (SBRG/Pseudomonas_putida_GEMs): Tyrosine metabolism
Organism: an organism or community that the file does not name
5 reactions and 5 genes.
The model file names no subsystems; reactions are grouped by the subsystem or pathway that their identifiers have in BiGG, VMH, KEGG or MetaCyc, so a group may be only a fragment of its pathway.

- 3-(4-Hydroxyphenyl)pyruvate + O2 → CO2 + Homogentisate in the cytosol. 4 Hydroxyphenylpyruvateoxygen oxidoreductase (EC 1.13.11.27), encoded by hpd.
- Homogentisate + O2 → 4 Maleylacetoacetate + H+ in the cytosol. Homogentisateoxygen 1 2 oxidoreductase decyclizing (EC 1.13.11.5), encoded by PP_4621.
- 4 Maleylacetoacetate → 4 Fumarylacetoacetate in the cytosol. maleylacetoacetate isomerase (EC 5.2.1.2), encoded by PP_4619.
- 4 Fumarylacetoacetate + H2O → Acetoacetate + Fumarate + H+ in the cytosol. fumarylacetoacetase (EC 3.7.1.2), encoded by PP_4620.
- 3,4-Dihydroxy-L-phenylalanine + H+ → CO2 + Dopamine in the cytosol. 3 Hydroxy L tyrosine carboxy lyase (EC 4.1.1.28), encoded by PP_2552.

Genes: hpd, PP_2552, PP_4620, PP_4621, PP_4619